A KEGG organism pathway
Organism: Zymomonas mobilis subsp. mobilis ATCC 10988 (Prokaryotes > Bacteria > Alphaproteobacteria > Zymomonas)
Projected from a reference pathway through KEGG orthologs, so not all of it need apply to this organism.

## Reactions
D-Glucose 1-phosphate => UDP-glucose. UTP + D-Glucose 1-phosphate <=> Diphosphate + UDP-glucose (R00289, EC 2.7.7.9). Catalysed by UTP--glucose-1-phosphate uridylyltransferase: Zmob_1379.
D-Glucose => D-Glucose 6-phosphate. ATP + D-Glucose <=> ADP + D-Glucose 6-phosphate (R00299, EC 2.7.1.2). Catalysed by glucokinase: Zmob_0910.
D-Glucose 6-phosphate <=> D-Fructose 6-phosphate (R00771, EC 5.3.1.9). Catalysed by glucose-6-phosphate isomerase: Zmob_0122.
Sucrose => D-Glucose + D-Fructose. Sucrose + H2O <=> D-Fructose + D-Glucose (R00801, EC 3.2.1.26). Catalysed by beta-fructofuranosidase: Zmob_0361.
D-Fructose => D-Fructose 6-phosphate. ATP + D-Fructose <=> ADP + D-Fructose 6-phosphate (R00760, EC 2.7.1.4). Catalysed by fructokinase: Zmob_1421.
Sucrose 6-phosphate => D-Fructose + D-Glucose 6-phosphate. Sucrose 6-phosphate + H2O <=> D-Fructose + D-Glucose 6-phosphate (R03921, EC 3.2.1.26). Catalysed by beta-fructofuranosidase: Zmob_0361.
Sucrose => Levan + D-Glucose. D-Glucose + Levan <=> Sucrose + Levan (R05140, EC 2.4.1.10). Catalysed by levansucrase: Zmob_0914, Zmob_0915.
UDP-glucose => Cellulose. UDP-glucose + Cellulose <=> UDP + Cellulose (R02889, EC 2.4.1.12). Catalysed by cellulose synthase (UDP-forming): Zmob_0237.

Name of this pathway: Starch and sucrose metabolism - Zymomonas mobilis subsp. mobilis ATCC 10988
KEGG pathway zmm00500
Class: Metabolism > Carbohydrate metabolism
